A KEGG organism pathway
Organism: Salmonella enterica subsp. enterica serovar Newport SL254 (Prokaryotes > Bacteria > Enterobacteria > Salmonella) (part 2 of 2)
Projected from a reference pathway through KEGG orthologs, so not all of it need apply to this organism.

[Further reactions]
- 2-Oxoglutarate <=> Succinyl-CoA. 2-Oxoglutarate + CoA + NAD+ <=> Succinyl-CoA + CO2 + NADH + H+ (R08549, EC 1.2.1.105). Catalysed by 2-oxoglutarate dehydrogenase E1 component: sucA (SNSL254_A0795); dihydrolipoyl dehydrogenase: lpdA; 2-oxoglutarate dehydrogenase E2 component (dihydrolipoamide succinyltransferase): sucB (SNSL254_A0796).
- 4-Aminobutanoate <=> Succinate semialdehyde. 4-Aminobutanoate + 2-Oxoglutarate <=> Succinate semialdehyde + L-Glutamate (R01648, EC 2.6.1.19). Catalysed by 4-aminobutyrate aminotransferase / (S)-3-amino-2-methylpropionate transaminase / 5-aminovalerate transaminase: gabT.
- L-Glutamate <=> L-Glutamyl-tRNA(Glu). tRNA(Glu) + L-Glutamate + ATP <=> L-Glutamyl-tRNA(Glu) + Diphosphate + AMP (R05578, EC 6.1.1.17). Catalysed by glutamyl-tRNA synthetase: gltX (SNSL254_A2607).
- L-Glutamyl-tRNA(Glu) <=> (S)-4-Amino-5-oxopentanoate. L-Glutamyl-tRNA(Glu) + NADPH + H+ <=> (S)-4-Amino-5-oxopentanoate + tRNA(Glu) + NADP+ (R04109, EC 1.2.1.70). Catalysed by glutamyl-tRNA reductase: hemA (SNSL254_A1908).
- (S)-4-Amino-5-oxopentanoate <=> 5-Aminolevulinate. 5-Aminolevulinate <=> (S)-4-Amino-5-oxopentanoate (R02272, EC 5.4.3.8). Catalysed by glutamate-1-semialdehyde 2,1-aminomutase: hemL (SNSL254_A0223).
- 5-Aminolevulinate <=> Porphobilinogen. 2 5-Aminolevulinate <=> Porphobilinogen + 2 H2O (R00036, EC 4.2.1.24). Catalysed by porphobilinogen synthase: hemB (SNSL254_A0412).
- Porphobilinogen <=> Hydroxymethylbilane. 4 Porphobilinogen + H2O <=> Hydroxymethylbilane + 4 Ammonia (R00084, EC 2.5.1.61). Catalysed by hydroxymethylbilane synthase: hemC (SNSL254_A4220).
- Hydroxymethylbilane <=> Uroporphyrinogen III. Hydroxymethylbilane <=> Uroporphyrinogen III + H2O (R03165, EC 4.2.1.75). Catalysed by uroporphyrinogen-III synthase: hemD (SNSL254_A4219).
- Uroporphyrinogen III <=> Precorrin 2. 2 S-Adenosyl-L-methionine + Uroporphyrinogen III <=> 2 S-Adenosyl-L-homocysteine + Precorrin 2 (R03194, EC 2.1.1.107). Catalysed by uroporphyrin-III C-methyltransferase / precorrin-2 dehydrogenase / sirohydrochlorin ferrochelatase: cysG (SNSL254_A3749); uroporphyrin-III C-methyltransferase: SNSL254_A4218.
- Precorrin 2 <=> Sirohydrochlorin. Precorrin 2 + NAD+ <=> Sirohydrochlorin + NADH + H+ (R03947, EC 1.3.1.76). Catalysed by uroporphyrin-III C-methyltransferase / precorrin-2 dehydrogenase / sirohydrochlorin ferrochelatase: cysG.
- Isocitrate <=> Glyoxylate. Isocitrate <=> Succinate + Glyoxylate (R00479, EC 4.1.3.1). Catalysed by isocitrate/methylisocitrate lyase: aceA.
- 3-Phospho-D-glycerate <=> 3-Phosphonooxypyruvate. 3-Phospho-D-glycerate + NAD+ <=> 3-Phosphonooxypyruvate + NADH + H+ (R01513, EC 1.1.1.95). Catalysed by D-3-phosphoglycerate dehydrogenase / 2-oxoglutarate reductase: serA (SNSL254_A3300).
- Glycerone phosphate <=> Methylglyoxal. Glycerone phosphate <=> Methylglyoxal + Orthophosphate (R01016, EC 4.2.3.3). Catalysed by methylglyoxal synthase: mgsA (SNSL254_A1117).
- D-Ribose 5-phosphate <=> 5-Phospho-alpha-D-ribose 1-diphosphate. ATP + D-Ribose 5-phosphate <=> AMP + 5-Phospho-alpha-D-ribose 1-diphosphate (R01049, EC 2.7.6.1). Catalysed by ribose-phosphate pyrophosphokinase: prs (SNSL254_A1913).
- Glutaconyl-1-CoA <=> Crotonoyl-CoA. Glutaconyl-1-CoA <=> Crotonoyl-CoA + CO2 (R03028, EC 1.3.8.6, 7.2.4.5). Catalysed by carboxybiotin decarboxylase: SNSL254_A0059, SNSL254_A0832, SNSL254_A3614.
- L-Serine <=> O-Acetyl-L-serine. L-Serine + Acetyl-CoA <=> O-Acetyl-L-serine + CoA (R00586, EC 2.3.1.30). Catalysed by serine O-acetyltransferase: cysE (SNSL254_A3979).
- Hydrogen sulfide + O-Acetyl-L-serine <=> Acetate + L-Cysteine. O-Acetyl-L-serine + Hydrogen sulfide <=> L-Cysteine + Acetate (R00897, EC 2.5.1.47). Catalysed by cysteine synthase: SNSL254_A0507, cysK (SNSL254_A2623).
- L-Serine <=> 5,10-Methylenetetrahydromethanopterin. L-Serine + 5,6,7,8-Tetrahydromethanopterin <=> 5,10-Methylenetetrahydromethanopterin + Glycine + H2O (R09099, EC 2.1.2.1). Catalysed by glycine hydroxymethyltransferase: glyA.
- 2-Phospho-D-glycerate <=> 3-Phospho-D-glycerate (R01518, EC 5.4.2.11, 5.4.2.12). Catalysed by 2,3-bisphosphoglycerate-dependent phosphoglycerate mutase: gpmA (SNSL254_A0836); 2,3-bisphosphoglycerate-independent phosphoglycerate mutase: gpmI (SNSL254_A3984); 2,3-bisphosphoglycerate-dependent phosphoglycerate mutase: SNSL254_A4943.
- alpha-D-Glucose 6-phosphate <=> beta-D-Fructose 6-phosphate (R02740, EC 5.3.1.9). Catalysed by glucose-6-phosphate isomerase: pgi.
- 4-Maleylacetoacetate <=> 4-Fumarylacetoacetate (R03181, EC 5.2.1.2). Catalysed by maleylacetoacetate isomerase: maiA (SNSL254_A2366).
- 2,5-Dihydroxybenzoate <=> Maleylpyruvate. 2,5-Dihydroxybenzoate + Oxygen <=> Maleylpyruvate (R02656, EC 1.13.11.4). Catalysed by gentisate 1,2-dioxygenase: gtdA (SNSL254_A2368).
- 3-Fumarylpyruvate <=> Fumarate + Pyruvate. 3-Fumarylpyruvate + H2O <=> Fumarate + Pyruvate (R01085, EC 3.7.1.20). Catalysed by fumarylpyruvate hydrolase: SNSL254_A2367.
- 4-Hydroxybenzoate <=> Phenol. 4-Hydroxybenzoate <=> Phenol + CO2 (R01238, EC 4.1.1.61). Catalysed by vanillate/4-hydroxybenzoate decarboxylase subunit C: kpdC (SNSL254_A3127); flavin prenyltransferase: SNSL254_A2544, kpdB (SNSL254_A3126); vanillate/4-hydroxybenzoate decarboxylase subunit D: kpdD (SNSL254_A3128).
- Formate <=> CO2. Formate + NAD+ <=> H+ + CO2 + NADH (R00519, EC 1.17.1.9). Catalysed by formate dehydrogenase iron-sulfur subunit: fdoH (SNSL254_A4316); formate dehydrogenase subunit gamma: fdoI (SNSL254_A4315).
- 3-Hydroxybenzoate <=> 2,5-Dihydroxybenzoate. 3-Hydroxybenzoate + Oxygen + NADH + H+ <=> 2,5-Dihydroxybenzoate + NAD+ + H2O (R02589, EC 1.14.13.24). Catalysed by 3-hydroxybenzoate 6-monooxygenase: SNSL254_A2365.
- S-(Hydroxymethyl)glutathione <=> S-Formylglutathione. S-(Hydroxymethyl)glutathione + NAD+ <=> S-Formylglutathione + NADH + H+ (R06983, EC 1.1.1.284). Catalysed by S-(hydroxymethyl)glutathione dehydrogenase / alcohol dehydrogenase: SNSL254_A1741.
- S-Formylglutathione <=> Formate. S-Formylglutathione + H2O <=> Formate + Glutathione (R00527, EC 3.1.2.12). Catalysed by S-formylglutathione hydrolase: fghA (SNSL254_A2385).
- D-Gluconic acid <=> 6-Phospho-D-gluconate. ATP + D-Gluconic acid <=> ADP + 6-Phospho-D-gluconate (R01737, EC 2.7.1.12). Catalysed by gluconokinase: aroK (SNSL254_A3809), aroK (SNSL254_A4833).
- D-Gluconic acid <=> 2-Keto-D-gluconic acid. D-Gluconic acid + NADP+ <=> 2-Keto-D-gluconic acid + NADPH + H+ (R01739, EC 1.1.1.215). Catalysed by glyoxylate/hydroxypyruvate/2-ketogluconate reductase: SNSL254_A3925.
- 2-Dehydro-3-deoxy-D-gluconate <=> (4S)-4,6-Dihydroxy-2,5-dioxohexanoate. 2-Dehydro-3-deoxy-D-gluconate + NAD+ <=> (4S)-4,6-Dihydroxy-2,5-dioxohexanoate + NADH + H+ (R01542, EC 1.1.1.127). Catalysed by 2-dehydro-3-deoxy-D-gluconate 5-dehydrogenase: kduD (SNSL254_A3248).
- L-Aspartate 4-semialdehyde <=> (2S,4S)-4-Hydroxy-2,3,4,5-tetrahydrodipicolinate. L-Aspartate 4-semialdehyde + Pyruvate <=> (2S,4S)-4-Hydroxy-2,3,4,5-tetrahydrodipicolinate + H2O (R10147, EC 4.3.3.7). Catalysed by 4-hydroxy-tetrahydrodipicolinate synthase: dapA (SNSL254_A2682).
- 2-Oxohept-3-enedioate <=> 2,4-Dihydroxyhept-2-enedioate. 2-Oxohept-3-enedioate + H2O <=> 2,4-Dihydroxyhept-2-enedioate (R04132, EC 4.2.1.-). Catalysed by 2-oxo-hept-3-ene-1,7-dioate hydratase: hpaH (SNSL254_A1200).
- 3-Hydroxypimeloyl-CoA <=> 3-Oxopimeloyl-CoA. 3-Hydroxypimeloyl-CoA + NAD+ <=> 3-Oxopimeloyl-CoA + NADH + H+ (R05305, EC 1.1.1.35). Catalysed by 3-hydroxyacyl-CoA dehydrogenase / enoyl-CoA hydratase / 3-hydroxybutyryl-CoA epimerase: fadJ; 3-hydroxyacyl-CoA dehydrogenase / enoyl-CoA hydratase / 3-hydroxybutyryl-CoA epimerase / enoyl-CoA isomerase: fadB.
- 3-Oxopimeloyl-CoA <=> Glutaryl-CoA. 3-Oxopimeloyl-CoA + CoA <=> Glutaryl-CoA + Acetyl-CoA (R05586, EC 2.3.1.16). Catalysed by acetyl-CoA acyltransferase: fadI, fadA.
- 5-Hydroxyisourate <=> 5-Hydroxy-2-oxo-4-ureido-2,5-dihydro-1H-imidazole-5-carboxylate. 5-Hydroxyisourate + H2O <=> 5-Hydroxy-2-oxo-4-ureido-2,5-dihydro-1H-imidazole-5-carboxylate (R06601, EC 3.5.2.17). Catalysed by 5-hydroxyisourate hydrolase: uraH (SNSL254_A1192).
- (S)-Allantoin <=> Allantoate. (S)-Allantoin + H2O <=> Allantoate (R02425, EC 3.5.2.5). Catalysed by allantoinase: allB (SNSL254_A0576).
- Ammonia <=> L-Glutamine. ATP + L-Glutamate + Ammonia <=> ADP + Orthophosphate + L-Glutamine (R00253, EC 6.3.1.2). Catalysed by glutamine synthetase: glnA (SNSL254_A4289).
- (S)-Ureidoglycolate <=> Oxalureate. (S)-Ureidoglycolate + NAD+ <=> Oxalureate + NADH + H+ (R02935, EC 1.1.1.350). Catalysed by ureidoglycolate dehydrogenase (NAD+): allD (SNSL254_A0581).
- (S)-Ureidoglycolate <=> Oxalureate. (S)-Ureidoglycolate + NADP+ <=> Oxalureate + NADPH + H+ (R02936, EC 1.1.1.154). Catalysed by ureidoglycolate dehydrogenase (NAD+): allD.
- Allantoate <=> (S)-Ureidoglycine. Allantoate + H2O <=> (S)-Ureidoglycine + Ammonia + CO2 (R02423, EC 3.5.3.9). Catalysed by allantoate deiminase: allC (SNSL254_A0580).
- (S)-Ureidoglycine <=> (S)-Ureidoglycolate. (S)-Ureidoglycine + H2O <=> (S)-Ureidoglycolate + Ammonia (R05554, EC 3.5.3.26). Catalysed by (S)-ureidoglycine aminohydrolase: SNSL254_A0579.
- Dimethyl sulfide <=> Dimethyl sulfoxide. Dimethyl sulfide + Menaquinone + H2O <=> Dimethyl sulfoxide + Menaquinol (R09501, EC 1.8.5.3). Catalysed by anaerobic dimethyl sulfoxide reductase subunit A: SNSL254_A0998, SNSL254_A2725, SNSL254_A4651; anaerobic dimethyl sulfoxide reductase subunit B: dmsB_2 (SNSL254_A0999), dmsB_2 (SNSL254_A1608), dmsB (SNSL254_A2724), dmsB (SNSL254_A4652); anaerobic dimethyl sulfoxide reductase subunit C: dmsC (SNSL254_A1000), SNSL254_A2723, dmsC (SNSL254_A4653).
- 3'-Phosphoadenylyl sulfate <=> Adenylyl sulfate. 3'-Phosphoadenylyl sulfate + H2O <=> Adenylyl sulfate + Orthophosphate (R00508, EC 3.1.3.7). Catalysed by 3'(2'), 5'-bisphosphate nucleotidase: cysQ (SNSL254_A4768).
- O-Succinyl-L-homoserine + Hydrogen sulfide <=> L-Homocysteine + Succinate (R01288, EC 2.5.1.48). Catalysed by cystathionine gamma-synthase: metB (SNSL254_A4431).
- Hydrogen sulfide <=> Sulfite. Sulfite + 3 NADH + 3 H+ <=> Hydrogen sulfide + 3 NAD+ + 3 H2O (R10146). Catalysed by anaerobic sulfite reductase subunit C: asrC; anaerobic sulfite reductase subunit A: asrA; anaerobic sulfite reductase subunit B: asrB.
- Thiosulfate <=> Sulfite. Thiosulfate + Cyanide ion <=> Sulfite + Thiocyanate (R01931, EC 2.8.1.1). Catalysed by thiosulfate/3-mercaptopyruvate sulfurtransferase: SNSL254_A2728; thiosulfate sulfurtransferase: SNSL254_A3792; thiosulfate sulfurtransferase: SNSL254_A1810.
- Thiosulfate <=> Hydrogen sulfide. Thiosulfate + Menaquinol <=> Sulfite + Hydrogen sulfide + Menaquinone (R10149, EC 1.8.5.5). Catalysed by thiosulfate reductase / polysulfide reductase chain A: SNSL254_A2242; thiosulfate reductase electron transport protein: SNSL254_A2241; thiosulfate reductase cytochrome b subunit: SNSL254_A2240.
- Thiosulfate <=> Tetrathionate. Tetrathionate + 2 e- <=> 2 Thiosulfate (R10150). Catalysed by tetrathionate reductase subunit A: SNSL254_A1496; tetrathionate reductase subunit B: SNSL254_A1498; tetrathionate reductase subunit C: SNSL254_A1497.
- Carbamoyl phosphate <=> Ammonia + CO2. ATP + Ammonia + HCO3- <=> ADP + Carbamoyl phosphate + H2O (R00150, EC 2.7.2.2). Catalysed by carbamate kinase: arcC (SNSL254_A0585), arcC (SNSL254_A4813).
- D-Glucose 1-phosphate <=> UDP-glucose. UTP + D-Glucose 1-phosphate <=> Diphosphate + UDP-glucose (R00289, EC 2.7.7.9). Catalysed by UTP--glucose-1-phosphate uridylyltransferase: galU (SNSL254_A1879), galF (SNSL254_A2280).
- UDP-glucose <=> UDP-glucuronate. UDP-glucose + H2O + 2 NAD+ <=> UDP-glucuronate + 2 NADH + 2 H+ (R00286, EC 1.1.1.22). Catalysed by UDPglucose 6-dehydrogenase: SNSL254_A2259.
- O-Phospho-L-serine <=> L-Serine. O-Phospho-L-serine + H2O <=> L-Serine + Orthophosphate (R00582, EC 3.1.3.3). Catalysed by phosphoserine phosphatase: serB (SNSL254_A4936).
- (R)-Lactate <=> Pyruvate. (R)-Lactate + NAD+ <=> Pyruvate + NADH + H+ (R00704, EC 1.1.1.28). Catalysed by D-lactate dehydrogenase (quinone): SNSL254_A2356; D-lactate dehydrogenase: SNSL254_A1764.
- Ethanol <=> Acetaldehyde. Ethanol + NADP+ <=> Acetaldehyde + NADPH + H+ (R00746, EC 1.1.1.2). Catalysed by alcohol/geraniol dehydrogenase (NADP+): SNSL254_A4834.
- Ethanol <=> Acetaldehyde. Ethanol + NAD+ <=> Acetaldehyde + NADH + H+ (R00754, EC 1.1.1.1). Catalysed by S-(hydroxymethyl)glutathione dehydrogenase / alcohol dehydrogenase: SNSL254_A1741; alcohol dehydrogenase: SNSL254_A2654; acetaldehyde dehydrogenase / alcohol dehydrogenase: adhE; alcohol dehydrogenase, propanol-preferring: SNSL254_A1681; alcohol dehydrogenase: fucO (SNSL254_A4327).
- D-Fructose 1-phosphate <=> Glycerone phosphate. D-Fructose 1-phosphate <=> Glycerone phosphate + D-Glyceraldehyde (R02568, EC 4.1.2.13). Catalysed by fructose-bisphosphate aldolase, class II: fbaA.
- D-Glucose 1-phosphate <=> alpha-D-Glucose. D-Glucose 1-phosphate + H2O <=> alpha-D-Glucose + Orthophosphate (R00947, EC 3.1.3.10). Catalysed by glucose-1-phosphatase: SNSL254_A1212; glucose-1-phosphatase: yihX (SNSL254_A4304).
- alpha-D-Glucose <=> beta-D-Glucose (R01602, EC 5.1.3.3). Catalysed by aldose 1-epimerase: galM (SNSL254_A0837), SNSL254_A4297.
- beta-D-Glucose <=> beta-D-Glucose 6-phosphate. ATP + beta-D-Glucose <=> ADP + beta-D-Glucose 6-phosphate (R01600, EC 2.7.1.2). Catalysed by glucokinase: glk (SNSL254_A2595).
- alpha-D-Glucose <=> alpha-D-Glucose 6-phosphate. ATP + alpha-D-Glucose <=> ADP + alpha-D-Glucose 6-phosphate (R01786, EC 2.7.1.2). Catalysed by glucokinase: glk.
- D-Glucose 1-phosphate <=> alpha-D-Glucose 6-phosphate (R00959, EC 5.4.2.2). Catalysed by phosphoglucomutase: pgm (SNSL254_A0758).
- Butanal <=> Butanoyl-CoA. Butanal + CoA + NAD+ <=> Butanoyl-CoA + NADH + H+ (R01172, EC 1.2.1.10). Catalysed by acetaldehyde dehydrogenase / alcohol dehydrogenase: adhE.
- Benzoyl phosphate <=> Benzoate. Benzoyl phosphate + H2O <=> Benzoate + Orthophosphate (R01421, EC 3.6.1.7). Catalysed by acylphosphatase: SNSL254_A1124.
- D-Glucuronate <=> D-Fructuronate (R01482, EC 5.3.1.12). Catalysed by glucuronate isomerase: uxaC.
- Pyridoxamine <=> Pyridoxal. Pyridoxamine + H2O + Oxygen <=> Pyridoxal + Ammonia + Hydrogen peroxide (R01710, EC 1.4.3.5). Catalysed by pyridoxamine 5'-phosphate oxidase: pdxH (SNSL254_A1558).
- Pyridoxine <=> Pyridoxal. Pyridoxine + Oxygen <=> Pyridoxal + Hydrogen peroxide (R01711, EC 1.4.3.5). Catalysed by pyridoxamine 5'-phosphate oxidase: pdxH.
- L-Homoserine <=> O-Phospho-L-homoserine. ATP + L-Homoserine <=> ADP + O-Phospho-L-homoserine (R01771, EC 2.7.1.39). Catalysed by homoserine kinase: thrB (SNSL254_A0003).
- O-Phospho-L-homoserine <=> L-Threonine. O-Phospho-L-homoserine + H2O <=> L-Threonine + Orthophosphate (R01466, EC 4.2.3.1). Catalysed by threonine synthase: thrC (SNSL254_A0004).
- L-Threonine <=> Glycine. L-Threonine <=> Glycine + Acetaldehyde (R00751, EC 4.1.2.48). Catalysed by threonine aldolase: ltaE (SNSL254_A0969).
- L-Homoserine <=> L-Aspartate 4-semialdehyde. L-Homoserine + NAD+ <=> L-Aspartate 4-semialdehyde + NADH + H+ (R01773, EC 1.1.1.3). Catalysed by bifunctional aspartokinase / homoserine dehydrogenase 1: thrA; bifunctional aspartokinase / homoserine dehydrogenase 2: metL.
- L-Homoserine <=> L-Aspartate 4-semialdehyde. L-Homoserine + NADP+ <=> L-Aspartate 4-semialdehyde + NADPH + H+ (R01775, EC 1.1.1.3). Catalysed by bifunctional aspartokinase / homoserine dehydrogenase 1: thrA; bifunctional aspartokinase / homoserine dehydrogenase 2: metL.
- L-Homoserine <=> O-Succinyl-L-homoserine. Succinyl-CoA + L-Homoserine <=> CoA + O-Succinyl-L-homoserine (R01777, EC 2.3.1.46). Catalysed by homoserine O-succinyltransferase/O-acetyltransferase: metA (SNSL254_A4518).
- Pectin <=> Pectate. Pectin + n H2O <=> n Methanol + Pectate (R02362, EC 3.1.1.11). Catalysed by pectinesterase: SNSL254_A0850.
- L-Rhamnose <=> L-Rhamnulose (R02437, EC 5.3.1.14). Catalysed by L-rhamnose isomerase: rhaA (SNSL254_A4329).
- L-Rhamnulose <=> L-Rhamnulose 1-phosphate. ATP + L-Rhamnulose <=> ADP + L-Rhamnulose 1-phosphate (R03014, EC 2.7.1.5). Catalysed by rhamnulokinase: rhaB (SNSL254_A4330).
- L-Rhamnulose 1-phosphate <=> (S)-Lactaldehyde + Glycerone phosphate. L-Rhamnulose 1-phosphate <=> Glycerone phosphate + (S)-Lactaldehyde (R02263, EC 4.1.2.19). Catalysed by rhamnulose-1-phosphate aldolase: rhaD (SNSL254_A4328).
- L-Rhamnonate <=> 2-Dehydro-3-deoxy-L-rhamnonate. L-Rhamnonate <=> 2-Dehydro-3-deoxy-L-rhamnonate + H2O (R03774, EC 4.2.1.90). Catalysed by L-rhamnonate dehydratase: SNSL254_A2476.
- 2-Dehydro-3-deoxy-L-rhamnonate <=> (S)-Lactaldehyde. 2-Dehydro-3-deoxy-L-rhamnonate <=> (S)-Lactaldehyde + Pyruvate (R02261, EC 4.1.2.53). Catalysed by 2-dehydro-3-deoxy-L-rhamnonate aldolase: SNSL254_A2474.
- D-Mannonate <=> D-Fructuronate. D-Mannonate + NAD+ <=> D-Fructuronate + NADH + H+ (R02454, EC 1.1.1.57). Catalysed by fructuronate reductase: SNSL254_A1619, SNSL254_A3388.
- Trimethylamine N-oxide <=> Trimethylamine. Trimethylamine + 2 Ferricytochrome c + H2O <=> Trimethylamine N-oxide + 2 Ferrocytochrome c + 2 H+ (R02560, EC 1.7.2.3). Catalysed by trimethylamine-N-oxide reductase (cytochrome c): torA (SNSL254_A4105).
- 4-Hydroxyphenylacetate <=> 3,4-Dihydroxyphenylacetate. 4-Hydroxyphenylacetate + Oxygen + NADH + H+ <=> 3,4-Dihydroxyphenylacetate + NAD+ + H2O (R02698, EC 1.14.14.9). Catalysed by 4-hydroxyphenylacetate 3-monooxygenase: hpaB (SNSL254_A1194); flavin reductase (NADH): hpaC (SNSL254_A1193).
- N-Succinyl-LL-2,6-diaminoheptanedioate <=> LL-2,6-Diaminoheptanedioate. N-Succinyl-LL-2,6-diaminoheptanedioate + H2O <=> Succinate + LL-2,6-Diaminoheptanedioate (R02734, EC 3.5.1.18). Catalysed by succinyl-diaminopimelate desuccinylase: dapE (SNSL254_A2676).
- LL-2,6-Diaminoheptanedioate <=> meso-2,6-Diaminoheptanedioate (R02735, EC 5.1.1.7). Catalysed by diaminopimelate epimerase: dapF (SNSL254_A4227).
- meso-2,6-Diaminoheptanedioate <=> L-Lysine. meso-2,6-Diaminoheptanedioate <=> L-Lysine + CO2 (R00451, EC 4.1.1.20). Catalysed by diaminopimelate decarboxylase: lysA (SNSL254_A3244).
- Oxamate + Carbamoyl phosphate <=> Oxalureate. Carbamoyl phosphate + Oxamate <=> Orthophosphate + Oxalureate (R02937, EC 2.1.3.5). Catalysed by oxamate carbamoyltransferase subunit AllF: SNSL254_A0582.
- L-Fucose <=> L-Fuculose (R03163, EC 5.3.1.25, 5.3.1.3). Catalysed by L-fucose/D-arabinose isomerase: fucI (SNSL254_A3201).
- L-Fuculose <=> L-Fuculose 1-phosphate. ATP + L-Fuculose <=> ADP + L-Fuculose 1-phosphate (R03241, EC 2.7.1.51). Catalysed by L-fuculokinase: fucK (SNSL254_A3202).
- L-Fuculose 1-phosphate <=> (S)-Lactaldehyde + Glycerone phosphate. L-Fuculose 1-phosphate <=> Glycerone phosphate + (S)-Lactaldehyde (R02262, EC 4.1.2.17). Catalysed by L-fuculose-phosphate aldolase: fucA (SNSL254_A3197).
- D-Fructose <=> D-Fructose 1-phosphate. Protein N(pi)-phospho-L-histidine + D-Fructose <=> Protein histidine + D-Fructose 1-phosphate (R03232, EC 2.7.1.202). Catalysed by fructose PTS system EIIBC or EIIC component: SNSL254_A2396, SNSL254_A4139.
- Geraniol <=> Geranial. Geraniol + NADP+ <=> Geranial + NADPH + H+ (R03581, EC 1.1.1.183). Catalysed by alcohol/geraniol dehydrogenase (NADP+): SNSL254_A4834.
- 7-Methyl-3-oxo-6-octenoyl-CoA <=> 5-Methylhex-4-enoyl-CoA + Acetyl-CoA. 7-Methyl-3-oxo-6-octenoyl-CoA + CoA <=> 5-Methylhex-4-enoyl-CoA + Acetyl-CoA (R08091, EC 2.3.1.16). Catalysed by acetyl-CoA acyltransferase: fadI, fadA.
- (2E)-5-Methylhexa-2,4-dienoyl-CoA <=> 3-Hydroxy-5-methylhex-4-enoyl-CoA. (2E)-5-Methylhexa-2,4-dienoyl-CoA + H2O <=> 3-Hydroxy-5-methylhex-4-enoyl-CoA (R08093, EC 4.2.1.17). Catalysed by 3-hydroxyacyl-CoA dehydrogenase / enoyl-CoA hydratase / 3-hydroxybutyryl-CoA epimerase: fadJ; 3-hydroxyacyl-CoA dehydrogenase / enoyl-CoA hydratase / 3-hydroxybutyryl-CoA epimerase / enoyl-CoA isomerase: fadB.
- 3-Hydroxy-5-methylhex-4-enoyl-CoA <=> 5-Methyl-3-oxo-4-hexenoyl-CoA. 3-Hydroxy-5-methylhex-4-enoyl-CoA + NAD+ <=> 5-Methyl-3-oxo-4-hexenoyl-CoA + NADH + H+ (R08094, EC 1.1.1.35). Catalysed by 3-hydroxyacyl-CoA dehydrogenase / enoyl-CoA hydratase / 3-hydroxybutyryl-CoA epimerase: fadJ; 3-hydroxyacyl-CoA dehydrogenase / enoyl-CoA hydratase / 3-hydroxybutyryl-CoA epimerase / enoyl-CoA isomerase: fadB.
- 5-Methyl-3-oxo-4-hexenoyl-CoA <=> 3-Methylcrotonyl-CoA. 5-Methyl-3-oxo-4-hexenoyl-CoA + CoA <=> 3-Methylcrotonyl-CoA + Acetyl-CoA (R08095, EC 2.3.1.16). Catalysed by acetyl-CoA acyltransferase: fadI, fadA.
- 2-Aminoethylphosphonate <=> Phosphonoacetaldehyde. 2-Aminoethylphosphonate + Pyruvate <=> Phosphonoacetaldehyde + L-Alanine (R04152, EC 2.6.1.37). Catalysed by 2-aminoethylphosphonate-pyruvate transaminase: phnW (SNSL254_A0478).
- O-Phospho-L-serine <=> 3-Phosphonooxypyruvate. O-Phospho-L-serine + 2-Oxoglutarate <=> 3-Phosphonooxypyruvate + L-Glutamate (R04173, EC 2.6.1.52). Catalysed by phosphoserine aminotransferase: serC (SNSL254_A1010).
- 2,3,4,5-Tetrahydrodipicolinate <=> (2S,4S)-4-Hydroxy-2,3,4,5-tetrahydrodipicolinate. 2,3,4,5-Tetrahydrodipicolinate + NAD+ + H2O <=> (2S,4S)-4-Hydroxy-2,3,4,5-tetrahydrodipicolinate + NADH + H+ (R04198, EC 1.17.1.8). Catalysed by 4-hydroxy-tetrahydrodipicolinate reductase: dapB (SNSL254_A0069).
- 2,3,4,5-Tetrahydrodipicolinate <=> (2S,4S)-4-Hydroxy-2,3,4,5-tetrahydrodipicolinate. 2,3,4,5-Tetrahydrodipicolinate + NADP+ + H2O <=> (2S,4S)-4-Hydroxy-2,3,4,5-tetrahydrodipicolinate + NADPH + H+ (R04199, EC 1.17.1.8). Catalysed by 4-hydroxy-tetrahydrodipicolinate reductase: dapB.
- Protoanemonin <=> cis-Acetylacrylate. Protoanemonin + H2O <=> cis-Acetylacrylate (R05510, EC 3.1.1.45). Catalysed by carboxymethylenebutenolidase: SNSL254_A4247.
- 2,3,4,5-Tetrahydrodipicolinate <=> N-Succinyl-2-L-amino-6-oxoheptanedioate. Succinyl-CoA + 2,3,4,5-Tetrahydrodipicolinate + H2O <=> CoA + N-Succinyl-2-L-amino-6-oxoheptanedioate (R04365, EC 2.3.1.117). Catalysed by 2,3,4,5-tetrahydropyridine-2,6-dicarboxylate N-succinyltransferase: dapD (SNSL254_A0234).
- N-Succinyl-LL-2,6-diaminoheptanedioate <=> N-Succinyl-2-L-amino-6-oxoheptanedioate. N-Succinyl-LL-2,6-diaminoheptanedioate + 2-Oxoglutarate <=> N-Succinyl-2-L-amino-6-oxoheptanedioate + L-Glutamate (R04475, EC 2.6.1.17). Catalysed by acetylornithine/N-succinyldiaminopimelate aminotransferase: SNSL254_A3739.
- cis-4-Carboxymethylenebut-2-en-4-olide <=> 2-Maleylacetate. cis-4-Carboxymethylenebut-2-en-4-olide + H2O <=> 2-Maleylacetate (R03893, EC 3.1.1.45). Catalysed by carboxymethylenebutenolidase: SNSL254_A4247.
- Chloroacetic acid <=> Glycolate. Chloroacetic acid + H2O <=> Glycolate + Hydrochloric acid (R05287, EC 3.8.1.3). Catalysed by haloacetate dehalogenase: SNSL254_A0373.
- trans-3-Chloro-2-propene-1-ol <=> trans-3-Chloroallyl aldehyde. trans-3-Chloro-2-propene-1-ol + NAD+ <=> trans-3-Chloroallyl aldehyde + NADH + H+ (R05233, EC 1.1.1.1). Catalysed by S-(hydroxymethyl)glutathione dehydrogenase / alcohol dehydrogenase: SNSL254_A1741; acetaldehyde dehydrogenase / alcohol dehydrogenase: adhE; alcohol dehydrogenase, propanol-preferring: SNSL254_A1681; alcohol dehydrogenase: fucO.
- cis-3-Chloro-2-propene-1-ol <=> cis-3-Chloroallyl aldehyde. cis-3-Chloro-2-propene-1-ol + NAD+ <=> cis-3-Chloroallyl aldehyde + NADH + H+ (R05234, EC 1.1.1.1). Catalysed by S-(hydroxymethyl)glutathione dehydrogenase / alcohol dehydrogenase: SNSL254_A1741; acetaldehyde dehydrogenase / alcohol dehydrogenase: adhE; alcohol dehydrogenase, propanol-preferring: SNSL254_A1681; alcohol dehydrogenase: fucO.
- Phenylacetaldehyde <=> Phenylacetic acid. Phenylacetaldehyde + NAD+ + H2O <=> Phenylacetic acid + NADH + H+ (R02536, EC 1.2.1.39). Catalysed by phenylacetaldehyde dehydrogenase: SNSL254_A3379.
- Benzoylacetyl-CoA <=> Benzoyl-CoA. Benzoylacetyl-CoA + CoA <=> Benzoyl-CoA + Acetyl-CoA (R05506, EC 2.3.1.16). Catalysed by acetyl-CoA acyltransferase: fadI, fadA.
- cis-2-Chloro-4-carboxymethylenebut-2-en-1,4-olide <=> 2-Chloromaleylacetate. cis-2-Chloro-4-carboxymethylenebut-2-en-1,4-olide + H2O <=> 2-Chloromaleylacetate (R05511, EC 3.1.1.45). Catalysed by carboxymethylenebutenolidase: SNSL254_A4247.
- trans-4-Carboxymethylenebut-2-en-4-olide <=> 2-Maleylacetate. trans-4-Carboxymethylenebut-2-en-4-olide + H2O <=> 2-Maleylacetate (R06838, EC 3.1.1.45). Catalysed by carboxymethylenebutenolidase: SNSL254_A4247.
- D-Mannonate <=> 2-Dehydro-3-deoxy-D-gluconate. D-Mannonate <=> 2-Dehydro-3-deoxy-D-gluconate + H2O (R05606, EC 4.2.1.8). Catalysed by mannonate dehydratase: uxuA (SNSL254_A3387); mannonate dehydratase: SNSL254_A1616.
- 2,5-Dichloro-carboxymethylenebut-2-en-4-olide <=> 2,5-Dichloro-4-oxohex-2-enedioate. 2,5-Dichloro-carboxymethylenebut-2-en-4-olide + H2O <=> 2,5-Dichloro-4-oxohex-2-enedioate (R06835, EC 3.1.1.45). Catalysed by carboxymethylenebutenolidase: SNSL254_A4247.
- 1-Hydroxymethylnaphthalene <=> 1-Naphthaldehyde. 1-Hydroxymethylnaphthalene + NAD+ <=> 1-Naphthaldehyde + NADH + H+ (R06917, EC 1.1.1.1). Catalysed by S-(hydroxymethyl)glutathione dehydrogenase / alcohol dehydrogenase: SNSL254_A1741; acetaldehyde dehydrogenase / alcohol dehydrogenase: adhE; alcohol dehydrogenase, propanol-preferring: SNSL254_A1681; alcohol dehydrogenase: fucO.
- (2-Naphthyl)methanol <=> 2-Naphthaldehyde. (2-Naphthyl)methanol + NAD+ <=> 2-Naphthaldehyde + NADH + H+ (R06927, EC 1.1.1.1). Catalysed by S-(hydroxymethyl)glutathione dehydrogenase / alcohol dehydrogenase: SNSL254_A1741; acetaldehyde dehydrogenase / alcohol dehydrogenase: adhE; alcohol dehydrogenase, propanol-preferring: SNSL254_A1681; alcohol dehydrogenase: fucO.
- 3-Hydroxy-5-oxohexanoate <=> 3-Hydroxy-5-oxohexanoyl-CoA. 3-Hydroxy-5-oxohexanoate + Acetyl-CoA <=> 3-Hydroxy-5-oxohexanoyl-CoA + Acetate (R07832, EC 2.8.3.8). Catalysed by acetate CoA-transferase: SNSL254_A1469.
- Trinitrotoluene <=> 4-Hydroxylamino-2,6-dinitrotoluene. Trinitrotoluene + 2 NADPH + 2 H+ <=> 4-Hydroxylamino-2,6-dinitrotoluene + 2 NADP+ + H2O (R08014, EC 1.-.-.-). Catalysed by nitroreductase: nfsA (SNSL254_A0947); nitroreductase / dihydropteridine reductase: SNSL254_A0631; N-ethylmaleimide reductase: SNSL254_A1546.
- 2,4-Diamino-6-nitrotoluene <=> 2,4-Diamino-6-hydroxylaminotoluene (R08034, EC 1.12.99.6). Catalysed by hydrogenase large subunit: SNSL254_A1650, SNSL254_A1925, hybC (SNSL254_A3400); hydrogenase small subunit: SNSL254_A1651, SNSL254_A1924, hyb0 (SNSL254_A3403).
- Trinitrotoluene <=> 4-Hydroxylamino-2,6-dinitrotoluene. Trinitrotoluene + 2 NADH + 2 H+ <=> 4-Hydroxylamino-2,6-dinitrotoluene + 2 NAD+ + H2O (R08017, EC 1.-.-.-). Catalysed by nitroreductase: nfsA; nitroreductase / dihydropteridine reductase: SNSL254_A0631; N-ethylmaleimide reductase: SNSL254_A1546.
- Trinitrotoluene <=> 2-Hydroxylamino-4,6-dinitrotoluene. Trinitrotoluene + 2 NADH + 2 H+ <=> 2-Hydroxylamino-4,6-dinitrotoluene + 2 NAD+ + H2O (R08042, EC 1.-.-.-). Catalysed by nitroreductase: nfsA; nitroreductase / dihydropteridine reductase: SNSL254_A0631; N-ethylmaleimide reductase: SNSL254_A1546.
- Nerol <=> cis-Citral. Nerol + NADP+ <=> cis-Citral + NADPH + H+ (R08083, EC 1.1.1.183). Catalysed by alcohol/geraniol dehydrogenase (NADP+): SNSL254_A4834.
- 5-Fluoromuconolactone <=> 2-Maleylacetate. 5-Fluoromuconolactone + H2O <=> 2-Maleylacetate + Hydrofluoric acid (R08120, EC 3.1.1.45). Catalysed by carboxymethylenebutenolidase: SNSL254_A4247.
- 4-Fluoromuconolactone <=> 2-Maleylacetate. 4-Fluoromuconolactone + H2O <=> 2-Maleylacetate + Hydrofluoric acid (R08121, EC 3.1.1.45). Catalysed by carboxymethylenebutenolidase: SNSL254_A4247.
- 2,3,5-Trichlorodienelactone <=> 2,3,5-Trichloromaleylacetate. 2,3,5-Trichlorodienelactone + H2O <=> 2,3,5-Trichloromaleylacetate (R09136, EC 3.1.1.45). Catalysed by carboxymethylenebutenolidase: SNSL254_A4247.
- 3-Chloro-2-methyldienelactone <=> 3-Chloro-2-methylmaleylacetate. 3-Chloro-2-methyldienelactone + H2O <=> 3-Chloro-2-methylmaleylacetate (R09220, EC 3.1.1.45). Catalysed by carboxymethylenebutenolidase: SNSL254_A4247.
- 2-Chloro-5-methyl-cis-dienelactone <=> 2-Chloro-5-methylmaleylacetate. 2-Chloro-5-methyl-cis-dienelactone + H2O <=> 2-Chloro-5-methylmaleylacetate (R09222, EC 3.1.1.45). Catalysed by carboxymethylenebutenolidase: SNSL254_A4247.
- 2-Amino-2-deoxy-D-gluconate <=> D-Glucosaminate-6-phosphate. 2-Amino-2-deoxy-D-gluconate + Protein N(pi)-phospho-L-histidine <=> D-Glucosaminate-6-phosphate + Protein histidine (R10407, EC 2.7.1.203). Catalysed by D-glucosaminate PTS system EIIA component: SNSL254_A4051; D-glucosaminate PTS system EIIB component: SNSL254_A4050; D-glucosaminate PTS system EIIC component: SNSL254_A4049; D-glucosaminate PTS system EIID component: SNSL254_A4048.
- D-Glucosaminate-6-phosphate <=> 2-Dehydro-3-deoxy-6-phospho-D-gluconate. D-Glucosaminate-6-phosphate <=> 2-Dehydro-3-deoxy-6-phospho-D-gluconate + Ammonia (R10408, EC 4.3.1.29). Catalysed by D-glucosaminate-6-phosphate ammonia-lyase: SNSL254_A4047.
- 3,24-Dioxocholest-4-en-26-oyl-CoA <=> 3-Oxochol-4-en-24-oyl-CoA. 3,24-Dioxocholest-4-en-26-oyl-CoA + CoA <=> 3-Oxochol-4-en-24-oyl-CoA + Propanoyl-CoA (R13467, EC 2.3.1.16). Catalysed by acetyl-CoA acyltransferase: fadI, fadA.
- 3,22-Dioxochol-4-en-24-oyl-CoA <=> 3-Oxopregnene-20-carboxyl-CoA. 3,22-Dioxochol-4-en-24-oyl-CoA + CoA <=> 3-Oxopregnene-20-carboxyl-CoA + Acetyl-CoA (R13471, EC 2.3.1.16). Catalysed by acetyl-CoA acyltransferase: fadI, fadA.
- 3-[(3aS,4S,5R,7aS)-5-Hydroxy-7a-methyl-1-oxooctahydro-1H-inden-4-yl]-3-oxopropanoyl-CoA <=> (3aS,4S,5R,7aS)-5-Hydroxy-7a-methyl-1-oxooctahydro-1H-indene-4-carboxyl-CoA + Acetyl-CoA. 3-[(3aS,4S,5R,7aS)-5-Hydroxy-7a-methyl-1-oxooctahydro-1H-inden-4-yl]-3-oxopropanoyl-CoA + CoA <=> (3aS,4S,5R,7aS)-5-Hydroxy-7a-methyl-1-oxooctahydro-1H-indene-4-carboxyl-CoA + Acetyl-CoA (R13479, EC 2.3.1.16). Catalysed by acetyl-CoA acyltransferase: fadI, fadA.
- 9-Carboxy-6-methyl-3,7-dioxononanoyl-CoA <=> 7-Carboxy-4-methyl-5-oxoheptanoyl-CoA. 9-Carboxy-6-methyl-3,7-dioxononanoyl-CoA + CoA <=> 7-Carboxy-4-methyl-5-oxoheptanoyl-CoA + Acetyl-CoA (R13483, EC 2.3.1.16). Catalysed by acetyl-CoA acyltransferase: fadI, fadA.

[Other genes on the map]
- kduI (SNSL254_A3249): 4-deoxy-L-threo-5-hexosulose-uronate ketol-isomerase [K01815; EC 5.3.1.17]
- SNSL254_A3203: fuscose operon FucU protein [K02431; EC 5.1.3.29]
- torC (SNSL254_A4106): trimethylamine-N-oxide reductase c-type cytochrome TorC [K03532]
- SNSL254_A4104: chaperone protein TorD [K03533]
- fdx (SNSL254_A2737): ferredoxin, 2Fe-2S type, ISC system [K04755]

This pathway is Microbial metabolism in diverse environments - Salmonella enterica subsp. enterica serovar Newport SL254.
KEGG pathway see01120

[Modules complete in this genome]
- Pentose phosphate pathway, oxidative phase, glucose-6P => ribulose-5P (M00006)
- Entner-Doudoroff pathway, glucose-6P => glyceraldehyde-3P + pyruvate (M00008)
- Assimilatory sulfate reduction, sulfate => H2S (M00176)
- Homoprotocatechuate degradation, homoprotocatechuate => 2-oxohept-3-enedioate (M00533)
- Ascorbate degradation, ascorbate => D-xylulose-5P (M00550)
- Dissimilatory nitrate reduction, nitrate => ammonia (M00530)
- Phosphate acetyltransferase-acetate kinase pathway, acetyl-CoA => acetate (M00579)
- CAM (Crassulacean acid metabolism), dark (M00168)
- Lysine degradation, bacteria, L-lysine => succinate (M00956)
- Methylcitrate cycle (M00982)
